Taurine and hypotaurine metabolism - Brucella anthropi ATCC 49188
KEGG pathway oan00430
Organism: Brucella anthropi ATCC 49188 (Prokaryotes > Bacteria > Alphaproteobacteria > Brucella)
Genes are placed on KEGG's reference pathway by orthology. The organism may not use every step.
Class: Metabolism > Metabolism of other amino acids

[Phosphate acetyltransferase-acetate kinase pathway, acetyl-CoA => acetate (module M00579, complete in this genome)]
(1) Acetyl-CoA <=> Acetyl phosphate. Acetyl-CoA + Orthophosphate <=> CoA + Acetyl phosphate (R00230, EC 2.3.1.8). Catalysed by phosphate acetyltransferase: Oant_3501.
(2) Acetyl phosphate <=> Acetate. ATP + Acetate <=> ADP + Acetyl phosphate (R00315, EC 2.7.2.1). Catalysed by acetate kinase: Oant_4653.

[Further reactions]
* Sulfoacetaldehyde => Acetyl phosphate + Sulfite. Sulfoacetaldehyde + Orthophosphate <=> Acetyl phosphate + Sulfite (R05651, EC 2.3.3.15). Catalysed by sulfoacetaldehyde acetyltransferase: Oant_3502.
* L-Glutamate => 2-Oxoglutarate. L-Glutamate + NAD+ + H2O <=> 2-Oxoglutarate + Ammonia + NADH + H+ (R00243, EC 1.4.1.2). Catalysed by glutamate dehydrogenase: Oant_1084.
* Taurine => Sulfoacetaldehyde. Taurine + H2O + 2 Ferricytochrome c <=> Sulfoacetaldehyde + Ammonia + 2 Ferrocytochrome c + 2 H+ (R01685, EC 1.4.2.-). Catalysed by taurine dehydrogenase small subunit: Oant_3504; taurine dehydrogenase large subunit: Oant_3503.
* Taurine => 5-L-Glutamyl-taurine. (5-L-Glutamyl)-peptide + Taurine <=> Peptide + 5-L-Glutamyl-taurine (R01687, EC 2.3.2.2). Catalysed by gamma-glutamyltranspeptidase / glutathione hydrolase: Oant_4407.
* L-Alanine <=> Pyruvate. L-Alanine + NAD+ + H2O <=> Pyruvate + Ammonia + NADH + H+ (R00396, EC 1.4.1.1). Catalysed by alanine dehydrogenase: Oant_4159.

[Modules complete in this genome]
* Phosphate acetyltransferase-acetate kinase pathway, acetyl-CoA => acetate (M00579)
